One subsystem of Alcanivorax-pacificus (paromita98/RECONSTRUCTION-OF-GENOME-SCALE-METABOLIC-MODEL), a genome-scale metabolic model of Isoalcanivorax pacificus: 19 reactions and 4 genes.

reaction | equation | compartment | EC | gene rule | PMID
diphosphate:D-fructose-6-phosphate 1-phosphotransferase | PPi + D-fructose-6-phosphate => Phosphate + H+ + D-fructose-1,6-bisphosphate | cytosol | 2.7.1.90 | NZ_CP004387_1_3143578_3144816 | -
D-fructose-1,6-bisphosphate D-glyceraldehyde-3-phosphate-lyase (glycerone-phosphate-forming) | D-fructose-1,6-bisphosphate <=> Glycerone-phosphate + Glyceraldehyde3-phosphate | cytosol | 4.1.2.13, 4.1.2.7 | - | -
Sedoheptulose 1,7-bisphosphate D-glyceraldehyde-3-phosphate-lyase | Sedoheptulose 1,7-bisphosphate <=> Glycerone-phosphate + D-Erythrose4-phosphate | cytosol | 4.1.2.13, 4.1.2.7 | - | -
D-Fructose 1-phosphate D-glyceraldehyde-3-phosphate-lyase | D-fructose-1-phosphate <=> Glycerone-phosphate + D-Glyceraldehyde | cytosol | 4.1.2.13, 4.1.2.7 | - | -
beta-D-fructose-1,6-bisphosphate D-glyceraldehyde-3-phosphate-lyase (glycerone-phosphate-forming) | 1,6-di-O-phosphonato-beta-D-fructofuranose <=> Glycerone-phosphate + Glyceraldehyde3-phosphate | cytosol | 4.1.2.13, 4.1.2.7 | - | -
D-Fructose 6-phosphate:D-glyceraldehyde-3-phosphate glycolaldehyde transferase | D-fructose-6-phosphate + Glyceraldehyde3-phosphate <=> D-Xylulose5-phosphate + D-Erythrose4-phosphate | cytosol | 2.2.1.1 | NZ_CP004387_1_176378_178381 | -
D-Ribulose-5-phosphate 3-epimerase | D-Ribulose5-phosphate <=> D-Xylulose5-phosphate | cytosol | 5.1.3.1 | NZ_CP004387_1_3340496_3339825 | -
Sedoheptulose-7-phosphate:D-glyceraldehyde-3-phosphate glycolaldehyde transferase | Glyceraldehyde3-phosphate + Sedoheptulose7-phosphate <=> ribose-5-phosphate + D-Xylulose5-phosphate | cytosol | 2.2.1.1 | NZ_CP004387_1_176378_178381 | -
D-ribose-5-phosphate aldose-ketose-isomerase | ribose-5-phosphate <=> D-Ribulose5-phosphate | cytosol | 5.3.1.6 | NZ_CP004387_1_192846_192196 | -
D-ribose-5-phosphate aldose-ketose-isomerase | alpha-D-Ribose 5-phosphate <=> D-Ribulose5-phosphate | cytosol | 5.3.1.6 | NZ_CP004387_1_192846_192196 | -
sedoheptulose-7-phosphate:D-glyceraldehyde-3-phosphate glycolaldehydetransferase | ribose-5-phosphate + Aminofructose 6-phosphate <=> Sedoheptulose7-phosphate + Iminoerythrose 4-phosphate | cytosol | 2.2.1.1 | NZ_CP004387_1_176378_178381 | -
D-Sedoheptulose-7-phosphate:thiamin diphosphate glycolaldehydetransferase | TPP + Sedoheptulose7-phosphate <=> ribose-5-phosphate + 2-(1,2-Dihydroxyethyl)-TPP | cytosol | 2.2.1.1 | NZ_CP004387_1_176378_178381 | -
D-xylulose-5-phosphate:thiamin diphosphate glycolaldehydetransferase | TPP + D-Xylulose5-phosphate <=> Glyceraldehyde3-phosphate + 2-(1,2-Dihydroxyethyl)-TPP | cytosol | 2.2.1.1 | NZ_CP004387_1_176378_178381 | -
Sedoheptulose-7-phosphate:D-glyceraldehyde-3-phosphate glycolaldehyde transferase | Glyceraldehyde3-phosphate + Sedoheptulose7-phosphate <=> D-Xylulose5-phosphate + alpha-D-Ribose 5-phosphate | cytosol | 2.2.1.1 | NZ_CP004387_1_176378_178381 | -
beta-D-Fructose 6-phosphate:D-glyceraldehyde-3-phosphate glycolaldehyde transferase | Glyceraldehyde3-phosphate + 6-O-phosphonato-beta-D-fructofuranose <=> D-Xylulose5-phosphate + D-Erythrose4-phosphate | cytosol | 2.2.1.1 | NZ_CP004387_1_176378_178381 | -
sedoheptulose-7-phosphate:D-glyceraldehyde-3-phosphate glycolaldehydetransferase | Aminofructose 6-phosphate + alpha-D-Ribose 5-phosphate <=> Sedoheptulose7-phosphate + Iminoerythrose 4-phosphate | cytosol | 2.2.1.1 | NZ_CP004387_1_176378_178381 | -
D-Sedoheptulose-7-phosphate:thiamin diphosphate glycolaldehydetransferase | TPP + Sedoheptulose7-phosphate <=> 2-(1,2-Dihydroxyethyl)-TPP + alpha-D-Ribose 5-phosphate | cytosol | 2.2.1.1 | NZ_CP004387_1_176378_178381 | -
diphosphate:beta-D-fructose-6-phosphate 1-phosphotransferase | PPi + 6-O-phosphonato-beta-D-fructofuranose => Phosphate + H+ + 1,6-di-O-phosphonato-beta-D-fructofuranose | cytosol | 2.7.1.90 | NZ_CP004387_1_3143578_3144816 | -
Ribulose Phosphate 3 Epimerase | L-ribulose-5-phosphate <=> L-Xylulose 5-phosphate | cytosol | 5.1.3.1 | NZ_CP004387_1_3340496_3339825 | -

Genes: NZ_CP004387_1_3143578_3144816, NZ_CP004387_1_192846_192196, NZ_CP004387_1_176378_178381, NZ_CP004387_1_3340496_3339825

Subsystem: pentose phosphate pathway (non-oxidative branch) II